Reactions with no subsystem in Pseudomonas aeruginosa PAO1
Subsystem of reference_database_900 (csiro/PLUM), a genome-scale metabolic model of Pseudomonas aeruginosa PAO1. It holds 102 reactions and 106 genes.

reaction | equation | compartment | EC | gene rule | PMID
2-deoxy-D-gluconate 3-dehydrogenase | 2-Deoxy-D-gluconate + NAD+ => 3-Dehydro-2-deoxy-D-gluconate + NADH + H+ | cytosol | - | atuG or PA4098 or PA4079 or rhlG | -
S-2-hydroxylauroyl-ACP synthase | Dodecanoyl-ACP (n-C12:0ACP) + 0.5 O2 => 2-hydroxydodecanoyl-[acyl-carrier protein] | cytosol | - | lpxO1 or lpxO2 | -
Pseudomonas Lipid A Reaction | Pseudomonas aeruginosa Lipid A precursor + 2-hydroxydodecanoyl-[acyl-carrier protein] + Dodecanoyl-ACP (n-C12:0ACP) => 2 acyl carrier protein + Pseudomonas aeruginosa Lipid A | cytosol | - | PA0011 or PA3242 | -
S-2-hydroxymyristoyl-ACP synthase | Myristoyl-ACP (n-C14:0ACP) + 0.5 O2 => S-2-hydroxymyristoyl-[acyl-carrier protein] | cytosol | - | lpxO1 or lpxO2 | -
S-(2-Methylbutanoyl)-dihydrolipoamide | S-(2-Methylbutanoyl)-dihydrolipoamide + CoA => 2-Methylbutanoyl-CoA + Dihydrolipoamide | cytosol | - | sucB | -
Acyl-CoA dehydrogenase (2-Methylbutanoyl - trans-2-methylbut) | FAD + 2-Methylbutanoyl-CoA <=> trans-2-Methylbut-2-enoyl-CoA + FADH2 | cytosol | - | PA0879 | -
3-aminopropanaldehyde dehydrogenase | 3-aminopropanaldehyde + H2O + NAD+ => beta-Alanine + H+ + NADH | cytosol | - | PA5312 | -
unknown enzyme | beta-hydroxydecanoyl-beta-hydroxydecanoyl-S-CoA + H2O => 3-hydroxydecanoyl-3-hydroxydecanoate + CoA | cytosol | - | - | -
4-aminobutanoate cyclization reaction | 4-Aminobutanal => 1-pyrroline + H2O + H+ | cytosol | - | - | -
5-carboxy-2-hydroxymuconate semialdehyde dehydrogenase | 5-Carboxymethyl-2-hydroxymuconate semialdehyde + H2O + NAD+ <=> 5-Carboxymethyl-2-hydroxymuconate + H+ + NADH | cytosol | - | hpcC | -
acetoacetyl-CoAsynthetase | Acetoacetate + ATP + CoA => Acetoacetyl-CoA + AMP + Diphosphate | cytosol | - | PA1997 | -
acetyl-CoA C-acyltransferase (2-Methyl-3-acetoacetyl-CoA) | 2-Methyl-3-acetoacetyl-CoA + CoA <=> Acetyl-CoA + Propanoyl-CoA | cytosol | - | PA1736 | -
Acetyl-CoA:L-homoserine O-acetyltransferase | L-Homoserine + Acetyl-CoA <=> O-Acetyl-L-homoserine + CoA | cytosol | - | metX | -
O-acetylhomoserine lysase (L-cysteine) | O-Acetyl-L-homoserine + L-Cysteine => Acetate + L-Cystathionine + H+ | cytosol | - | PA0400 | -
cystathionine b-lyase reversible | L-Cystathionine + H2O <=> L-Homocysteine + Ammonium + Pyruvate | cytosol | - | PA0400 | -
Methylmalate synthase | Acetyl-CoA + H2O + Pyruvate => (R)-2-Methylmalate + CoA + H+ | cytosol | - | - | -
alcohol dehydrogenase (ethanol, ubq8) | Ethanol + Ubiquinone-8 <=> Acetaldehyde + Ubiquinol-8 | cytosol | - | adhA or (exaA and exaB) | -
arsenate reductase | Arsenate + glutaredoxin (reduced) <=> Arsenite + glutaredoxin (disulfide) | cytosol | - | PA0950 | -
betaine-aldehyde dehydrogenase | Betaine aldehyde + H2O + NAD+ => Glycine betaine + 2 H+ + NADH | cytosol | - | PA4073 or PA5312 or PA1027 or PA3504 or PA4189 or betB or PA0219 or exaC or PA4022 or PA4899 or PA2125 | -
Benzoate dioxygenase (complex) | Benzoate + 2 H+ + NADH + O2 => cis-1,2-dihydroxycyclohexa-3,5-diene-1-carboxylate + NAD+ | cytosol | - | xylX and xylY and xylZ | -
Biotin:CoA ligase (AMP-forming) | Biotin + ATP + H+ => Biotinyl-5'-AMP + Diphosphate | cytosol | - | birA | -
cardiolipin synthetase | 0.02 CDPdiacylglycerol + 0.02 phosphatidylglycerol => 0.02 cardiolipin + CMP + H+ | cytosol | - | PA2155 | -
D-amino acid oxidase | D-Alanine + H2O + O2 => Hydrogen peroxide + Ammonium + Pyruvate | cytosol | - | PA0534 or PA1489 or PA1567 or PA3456 or PA5309 or PA4548 or PA1028 or PA1918 or dauA or hcnC or PA1267 or PA1565 or PA3424 or PA5145 or PA2776 | -
Dehydrogluconokinase | 2-Dehydro-D-gluconate + ATP => 6-Phospho-2-dehydro-D-gluconate + ADP + H+ | cytosol | - | PA2261 | -
Phosphogluconate 2-dehydrogenase | 6-Phospho-2-dehydro-D-gluconate + H+ + NADPH => 6-Phospho-D-gluconate + NADP+ | cytosol | - | PA2263 | -
phosphogluconate dehydrogenase | 6-Phospho-D-gluconate + NADP+ => D-Ribulose 5-phosphate + CO2 + NADPH | cytosol | - | PA0743 | -
Diamine oxidase | 1,5-Diaminopentane + O2 => Hydrogen peroxide + H+ + Ammonium + I-piperideine | cytosol | - | - | -
delta-aminovalerate synthesis | I-piperideine + 2 H2O => delta-aminovalerate | cytosol | - | - | -
delta-aminovalerate aminotransferase | 2-Oxoglutarate + delta-aminovalerate => L-Glutamate + glutarate semialdehyde + 2 H+ | cytosol | - | - | -
tyrosine transaminase | 2-Oxoglutarate + L-Methionine <=> 2-keto-4-methylthiobutyrate + L-Glutamate | cytosol | - | phhC or PA3139 | -
2-keto-4-methylthiobutyrate transamination | 2-keto-4-methylthiobutyrate + L-Tyrosine => 3-(4-hydroxyphenyl)-2-oxopropanoate + L-Methionine | cytosol | - | PA3139 | -
2-keto-4-methylthiobutyrate transamination | 2-keto-4-methylthiobutyrate + L-Glutamine => 4-carbamoyl-2-oxobutanate + L-Methionine | cytosol | - | PA3139 | -
glutarate-semialdehyde dehydrogenase | glutarate semialdehyde + H2O + NAD+ => Glutarate + 2 H+ + NADH | cytosol | - | - | -
glutaryl-coa synthetase | ATP + CoA + Glutarate => Glutaryl-CoA + ADP + Phosphate | cytosol | - | - | -
formimidoylglutamate deiminase | N-Formimidoyl-L-glutamate + H2O <=> N-Formyl-L-glutamate + Ammonia + H+ | cytosol | - | PA5106 | -
glucose 6-phosphate dehydrogenase | D-Glucose 6-phosphate + NADP+ <=> 6-phospho-D-glucono-1,5-lactone + H+ + NADPH | cytosol | - | zwf or PA5439 | -
glycine oxidase, sarcosine | Sarcosine + H2O + O2 => Methylamine + Glyoxylate + Hydrogen peroxide | cytosol | - | PA1028 or PA1489 or PA1918 or dauA or PA4548 or PA1565 or PA3424 or PA5145 or PA2776 or PA0534 or PA1267 or PA1567 or PA3456 or PA5309 or hcnC | -
guanine deaminase | Guanine + H2O <=> Xanthine + Ammonia | cytosol | - | PA1521 or PA0134 | -
xanthine dehydrogenase | H2O + NAD+ + Xanthine => Urate + H+ + NADH | cytosol | - | xdhA or xdhB | -
hydrogenobyrinic acid a,c-diamide cobaltochelatase | Hydrogenobyrinate a,c diamide + ATP + Co2+ + H2O + NADH => Cob(II)yrinate a,c diamide + ADP + H+ + NAD+ + Phosphate | cytosol | - | PA1923 or cobN | -
histidase | L-Histidine <=> Urocanate + Ammonium | cytosol | - | hutH or PA5093 | -
NADPH:6,7-dihydropteridine oxidoreductase | 6,7-Dihydrobiopterin + H+ + NADPH => Tetrahydrobiopterin + NADP+ | cytosol | - | - | -
4-hydroxyphenylpyruvate dioxygenase | 3-(4-Hydroxyphenyl)pyruvate + O2 => CO2 + Homogentisate | cytosol | - | PA0242 or hpd | -
homogentisate 1,2-dioxygenase | Homogentisate + O2 => 4-Maleylacetoacetate + H+ | cytosol | - | hmgA | -
maleylacetoacetate isomerase | 4-Maleylacetoacetate => 4-Fumarylacetoacetate | cytosol | - | PA1655 or maiA or PA2473 or PA3035 | -
homoserine lactonase | homoserine lactone + H2O => L-Homoserine | cytosol | - | - | -
Threonine dehydrogenase | L-Threonine + CoA => H2 + Acetyl-CoA + Glycine | cytosol | - | PA2188 or PA4097 or fdhA or PA2119 or PA2158 or PA4153 | -
Man(2NAc3NAc)A-(beta1,3)-Fuc2NAc-PP-undecap synthesis | UDP-N-acetyl-D-mannosamine (2NAc(CH3C=NH)) acid + Fuc2NAc-PP-Undecaprenyl => Man(2NAc3NAc)A-(beta1,3)-Fuc2NAc-PP-Undecaprenyl + UMP | cytosol | - | wbpJ | -
Man(2NAc3N)(3,-CH3C=NH)A-(beta1,4)-Man(2NAc3NAc)A-(beta1,3)-Fuc2NAc-PP-undecap synthesis | UDP-N-acetyl-D-manosamine (2NAc3NAc) acid + Man(2NAc3NAc)A-(beta1,3)-Fuc2NAc-PP-Undecaprenyl => Man(2NAc3N)(3,-CH3C=NH)A-(beta1,4)-Man(2NAc3NAc)A-(beta1,3)-Fuc2NAc-PP-Undecaprenyl + UMP | cytosol | - | wbpH | -
mannitol 2-dehydrogenase | D-Mannitol + NAD+ <=> D-Fructose + H+ + NADH | cytosol | - | mtlD | -
NADH dehydrogenase (ubiquinone-8 ) | H+ + NADH + Ubiquinone-8 => NAD+ + Ubiquinol-8 | cytosol | - | ndh or PA4975 | -
NADPH quinone oxidoreductase | H+ + NADPH + Ubiquinone-8 => NADP+ + Ubiquinol-8 | cytosol | - | PA4975 | -
NH4OH dissociation | Ammonium hydroxide + H+ <=> H2O + Ammonium | cytosol | - | - | -
nitrous-oxide reductase precursor | Nitrous oxide + Ubiquinol-8 => H2O + N2 + Ubiquinone-8 | cytosol | - | nosZ | -
oxaloacetate decarboxylase; | H+ + Oxaloacetate => CO2 + Pyruvate | cytosol | - | PA5435 | -
Pseudomonas aeruginosa LPS lumped L-ala and CONH2 addition reaction | Pseudomonas aeruginosa LPS core precursor 7 + KDO2-lipidA + Carbamoyl phosphate + L-Alanine => Pseudomonas aeruginosa LPS core + KDO2-lipidA + H2O + Phosphate | cytosol | - | - | -
Pseudomonas aeruginosa LPS A-band synthesis | Rha-(a1,2)-Rha-(a1,3)-Rha-(a1,3)-Rha-(a1,3)-N-acetylglucosamine pyrophosphorylundecaprenol + Pseudomonas aeruginosa LPS core + KDO2-lipidA => Pseudomonas aeruginosa A-band lipopolysaccharide + Undecaprenyl diphosphate | cytosol | - | - | -
Pseudomonas lipid A reaction 2 | Pseudomonas aeruginosa Lipid A precursor + 2 Dodecanoyl-ACP (n-C12:0ACP) => 2 acyl carrier protein + Pseudomonas aeruginosa Lipid A | cytosol | - | PA3242 | -
UDP-sugar hydrolase | UDP-2-NH-(3OH-C12:0),3-O-(3OH-C10:0)glucosamine + H2O => Pseudomonas aeruginosa Lipid X + 2 H+ + UMP | cytosol | - | - | -
Phosphoadenylyl-sulfate reductase (thioredoxin). | 3'-Phosphoadenylyl sulfate + Reduced thioredoxin <=> Sulfite + Oxidized thioredoxin + 2 H+ + Adenosine 3',5'-bisphosphate | cytosol | - | cysH | -
4-carboxymuconolactone decarboxylase | 2-Carboxy-2,5-dihydro-5-oxofuran-2-acetate + H+ <=> 5-Oxo-4,5-dihydrofuran-2-acetate + CO2 | cytosol | - | pcaC or PA4486 | -
3-oxoadipate CoA-transferase | 3-Oxoadipate + Succinyl-CoA <=> 3-Oxoadipyl-CoA + Succinate | cytosol | - | dhcA and dhcB | -
protoporphyrinogen oxidase anaerobic | Protoporphyrinogen IX => 6 H+ + Protoporphyrin | cytosol | - | - | -
quinone oxidoreductase | NADPH + Ubiquinone-8 => semiquinone-8 + NADP+ | cytosol | - | qor | -
maltose alpha-D-glucosyltransferase; | Maltose => Trehalose | cytosol | - | PA2152 | -
2,4-dienoyl-CoA reductase (C10) | trans,trans-2,3,4,5-tetradehydroacyl-CoA (C10) + H+ + NADPH <=> Trans-2,3-didehydroacyl-CoA (C10) + NADP+ | cytosol | - | fadH2 or fadH1 | -
2,4-dienoyl-CoA reductase (C8) | trans,trans-2,3,4,5-tetradehydroacyl-CoA (C8) + H+ + NADPH <=> Trans-2,3-didehydroacyl-CoA (C8) + NADP+ | cytosol | - | fadH1 or fadH2 | -
UDP-N-acetyl fucosamine synthase | UDP-N-acetyl-D-galactosamine + H+ + NADPH => UDP-N-acetyl fucosamine + H2O + NADP+ | cytosol | - | wbpB and wbpK | -
UDP-N-acetyl-mannosamine aminase | UDP-N-acetyl-D-mannosamine + Ammonium => H+ + UDP-N-acetyl-D-mannosamine-3-N | cytosol | - | wbpE | -
UDP-N-acetyl-mannosamine-3-N dehydrogenase | UDP-N-acetyl-D-mannosamine-3-N => UDP-N-acetyl-D-mannosamine (2NAc3N) acid + H+ | cytosol | - | wbpA | -
UDP-N-acetyl-mannosamine (2NAc3N) acid acetylase | Acetyl-ACP + UDP-N-acetyl-D-mannosamine (2NAc3N) acid => acyl carrier protein + UDP-N-acetyl-D-manosamine (2NAc3NAc) acid | cytosol | - | PA3157 or wbpD | -
urease | Urea + H2O + 2 H+ => CO2 + 2 Ammonium | cytosol | - | ureC or (ureA and ureB) | -
xanthine dehydrogenase | H2O + Hypoxanthine + NAD+ => H+ + NADH + Xanthine | cytosol | - | xdhB or xdhA | -
Aconitase II | Cis-Aconitate + H2O => Isocitrate | cytosol | - | - | -
UDP-GlcNAc:N-acetyl-D-glucosaminyl diphosphodolichol N-acetyl-D-glucosaminyltransferase | N-Acetyl-D-glucosaminyl diphosphodolichol(12) + UDP-N-acetyl-D-glucosamine => N,N-Diacetylchitobiosyl diphosphodolichol PP-Dol12(-a1)GlcNAc(4-b1)GlcNAc + H+ + UDP | cytosol | - | - | -
EC:3.1.1.13 | Cholesterol-ester-arach + H2O => Arachidonic acid + Chsterol c + H+ | compartment l | - | - | -
UDP-GlcNAc:N-acetyl-D-glucosaminyl diphosphodolichol N-acetyl-D-glucosaminyltransferase | N-Acetyl-D-glucosaminyl diphosphodolichol(11) + UDP-N-acetyl-D-glucosamine => N,N-Diacetylchitobiosyl diphosphodolichol PP-Dol11(-a1)GlcNAc(4-b1)GlcNAc + H+ + UDP | cytosol | - | - | -
6 deoxy 5 ketofructose 1 phosphate synthase 2 (from fdp) | D-Fructose 1,6-bisphosphate + Methylglyoxal => 6-deoxy-5-ketofructose 1-phosphate + Glyceraldehyde 3-phosphate | cytosol | 2.2.1.11 | - | -
glyceraldehyde-3-phosphate dehydrogenase (NADP) | Glyceraldehyde 3-phosphate + H2O + NADP+ => 3-Phospho-D-glycerate + 2 H+ + NADPH | cytosol | - | PA2323 or PA3001 | -
Lipoate-ATP adenylate transferase(mitochondrial) | Lipoate + ATP C10H12N5O13P3 => Lipoyl-AMP + Diphosphate | mitochondrion | - | - | -
Amylose synthase | ADPglucose => Amylose + ADP + H+ | cytosol | - | - | -
3'-nucleotidase (UMP) (periplasm) | 3-Dehydro-L-gulonate [cytosol] + 3 UMP C9H11N2O9P [compartment p] + H2O [compartment p] + ATP [cytosol] => 3-keto-L-gulonate-6-phosphate [cytosol] + Phosphate [compartment p] + Uridine [compartment p] + ADP [cytosol] + H+ [cytosol] | several | - | - | -
Apolipoprotein N acyltransferase phosphatidylglycerol periplasm | Braun apolipoprotein + Phosphatidylglycerol (dihexadecanoyl, n-C16:0) => 2-Acyl-sn-glycero-3-phosphoglycerol (n-C16:0) + Lipoprotein | compartment p | - | - | -
RE2856 | 5 Cervonic acid, C22:6 n-3 + 7 O2 => 4 11-peroxy-docosahexaenoate + 4-hydroperoxy-H4-neuroprostane + 2 H2O | cytosol | - | - | -
Active co2 transporter facilitator (periplasm) | CO2 [compartment p] + Plastoquinone [y] + H2O [cytosol] + 4 H+ [cytosol] + NADPH [cytosol] => Plastoquinol [y] + 4 H+ [compartment p] + Bicarbonate [cytosol] + NADP+ [cytosol] | several | - | - | -
1,2-diacylglycerol 3-beta-D-glucose epimerase(n-C18 1) | 3-D-glucosyl-1,2-Diacylglycerol (n-C18 1) => 1,2-Diacyl-3-beta-D-galactosyl-sn-glycerol (n-C18 1) | cytosol | - | - | -
Flavodoxin reductase (NADPH) | Flavodoxin (oxidized) - obsolete + H+ + NADPH => Flavodoxin (reduced) - obsolete + NADP+ | cytosol | 1.19.1.1, 1.19.1. | - | -
Superoxide dismutase | 2 Superoxide anion + 2 H+ => Hydrogen peroxide + O2 | compartment p | 1.15.1.1 | - | -
EC:3.1.1.13 | Cholesterol-ester-palmn + H2O => Hexadecenoate (n-C16:1) + Chsterol c + H+ | endoplasmic reticulum | - | - | -
Oxalosuccinate:NADP+ oxidoreductase (decarboxylating) Citrate cycle (TCA cycle) EC:1.1.1.42 | Oxalatosuccinate(3-) + H+ => 2-Oxoglutarate + CO2 | cytosol | 1.1.1.42 | - | -
L-Fucose ketol-isomerase Fructose and mannose metabolism EC:5.3.1.25 | L-Fucose => L-Fuculose | cytosol | 5.3.1.3 | - | -
1,2-diacylglycerol 3-beta-D-glucose epimerase(n-C18 2) | 3-D-glucosyl-1,2-Diacylglycerol (n-C18 2) => 1,2-Diacyl-3-beta-D-galactosyl-sn-glycerol (n-C18 2) | cytosol | - | - | -
1-acylglycerol-3-phosphateO-acyl transferase1(C18:0,C18:1) | Lysophosphatidic acid(plasmodium,C18:0) + Octadecenoyl-CoA (n-C18:1CoA) => Phosphatidic acid(plasmodium,C18:0,C18:1) + CoA | cytosol | - | - | -
3-Methoxy-4-hydroxyphenylacetaldehyde:NAD+ oxidoreductase Tyrosine metabolism EC:1.2.1.5 | 3-Methoxy-4-hydroxyphenylacetaldehyde + H2O + NAD+ => Homovanillate + 2 H+ + NADH | mitochondrion | 1.2.1.5 | - | -
RE2858 | 5 Cervonic acid, C22:6 n-3 + 7 O2 => 4 14-peroxy-docosahexaenoate + 10-hydroperoxy-H4-neuroprostane + 2 H2O | cytosol | - | - | -
Lysophospholipase(lysophosphatidyl ethanolamine,C18:2) | Lysophosphatidyl ethanolamine(plasmodium,C18:2) + H2O => Sn-Glycero-3-phosphoethanolamine + H+ + Linoleic acid (all cis C18:2) n-6 | cytosol | - | - | -
Spectinomycin 3"-adenylyltransferase | Spectinomycin + ATP + H+ => 3''-Adenylylspectinomycin + Diphosphate | cytosol | - | - | -
Virtual reaction/potential definition | NADH => NADH-redox-potential + NAD+ | endoplasmic reticulum | - | - | -
Acyl-CoA dehydrogenase (decanoyl-CoA) | Decanoyl-CoA (n-C10:0CoA) + NAD+ => Trans-Dec-2-enoyl-CoA + H+ + NADH | cytosol | 1.3.99.3 | - | -
Octanoyl acyl carrier proteinmalonyl acyl carrier protein C acyltransferase decarboxylating | Malonyl acyl carrier protein + Octanoyl acyl carrier protein + H+ => 3 Oxodecanoyl acyl carrier protein + Acyl carrier Protein + CO2 | cytosol | - | - | -
PDC | 2-(alpha-Hydroxyethyl)thiamine diphosphate => Thiamine diphosphate + Acetaldehyde | cytosol | - | - | -
B2BO | But-2-enoyl-[acyl-carrier protein] + H+ + NADPH => Butyryl acyl carrier protein + NADP+ | cytosol | - | - | -

Genes: atuG, PA4098, PA4079, rhlG, lpxO1, lpxO2, sucB, PA5312, hpcC, PA1997, PA1736, PA0879, adhA, exaA, exaB, PA0950, PA4073, PA1027, PA3504, PA4189, betB, PA0219, exaC, PA4022, PA4899, PA2125, xylX, xylY, xylZ, birA, PA2155, PA0400, PA0534, PA1489, PA1567, PA3456, PA5309, PA4548, PA1028, PA1918, dauA, hcnC, PA1267, PA1565, PA3424, PA5145, PA2776, PA2261, PA5106, zwf, PA5439, PA2323, PA3001, PA1521, PA0134, PA1923, cobN, hmgA, hutH, PA5093, PA0242, hpd, metX, PA2188, PA4097, fdhA, PA2119, PA2158, PA4153, wbpJ, PA1655, maiA, PA2473, PA3035, wbpH, mtlD, ndh, PA4975, nosZ, PA5435, PA0011, PA3242, cysH, pcaC, PA4486, dhcA, dhcB, PA2263, PA0743, qor, PA2152, fadH2, fadH1, phhC, PA3139, wbpB, wbpK, wbpA, wbpE, PA3157, wbpD, ureC, ureA, ureB, xdhB, xdhA